One subsystem of blankName (saracardoso/Metabolic_Models), a genome-scale metabolic model of Homo sapiens: 15 reactions and 13 genes.

1. MAR04592, EC 1.1.1.21
   D-xylose + H+ + NADPH => NADP+ + xylitol  (cytosol)
   Genes: AKR1B1 or AKR1B10 Closed in the default model.

2. MAR04591, EC 1.1.1.15
   NAD+ + xylitol => H+ + L-xylulose + NADH  (cytosol)
   Genes: PECR or MECR
   Evidence: PMID 13373783

3. MAR04590, EC 1.1.1.10
   H+ + L-xylulose + NADPH => NADP+ + xylitol  (cytosol)
   Genes: DCXR
   Evidence: PMID 28341, 4397414, 6821187

4. MAR04593, EC 1.1.1.9
   NAD+ + xylitol => D-xylulose + H+ + NADH  (cytosol)
   Genes: SORD

5. MAR08342
   H+ + L-xylulose + NADH <=> L-arabitol + NAD+  (cytosol)

6. MAR04595, EC 2.7.1.17
   ADP + D-xylulose-5-phosphate + H+ => ATP + D-xylulose  (cytosol)
   Genes: XYLB Closed in the default model.

7. MAR08341, EC 1.1.1.21, 1.1.1.2
   H+ + L-arabinose + NADPH => L-arabitol + NADP+  (cytosol)
   Genes: AKR7A2 or AKR1B1 or AKR1A1

8. MAR08344
   glucuronate + H+ + NADPH <=> L-gulonate + NADP+  (endoplasmic reticulum)
   Genes: AKR1A1

9. MAR08352
   3-dehydro-L-gulonate + H+ + NADH => L-gulonate + NAD+  (cytosol)
   Genes: CRYL1 Closed in the default model.

10. MAR06537, EC 1.1.1.2
   glucuronate + H+ + NADPH <=> L-gulonate + NADP+  (cytosol)
   Genes: AKR1A1
   Evidence: PMID 1748675

11. MAR08353
   3-dehydro-L-gulonate + H+ => CO2 + L-xylulose  (cytosol) Closed in the default model.

12. MAR08726
   ATP + D-ribulose => ADP + H+ + ribulose-5-phosphate  (cytosol)
   Genes: RBKS Closed in the default model.

13. MAR08727, EC 2.4.1.117
   H2O + UDP-glucuronate => D-glucuronate 1-phosphate + 2 H+ + UMP  (cytosol)
   Genes: ALG5

14. MAR08728
   D-glucuronate 1-phosphate + H2O => glucuronate + Pi  (cytosol)

15. MAR08729, EC 4.1.1.35
   H2O + UDP-glucuronate => glucuronate + H+ + UDP  (cytosol)
   Genes: UXS1

Subsystem: Pentose and glucuronate interconversions